# Protein export - Microbulbifer sp. SH-1
KEGG pathway micl03060
Organism: Microbulbifer sp. SH-1 (Prokaryotes > Bacteria > other Gammaproteobacteria > Microbulbifer)
Projected from a reference pathway through KEGG orthologs, so not all of it need apply to this organism.
Only part of this genome's gene assignments is listed here.
Class: Genetic Information Processing > Folding, sorting and degradation

The protein export is the active transport of proteins from the cytoplasm to the exterior of the cell, or to the periplasmic compartment in Gram-negative bacteria. The sec dependent pathway is the general protein export system that transports newly synthesized proteins into or across the cell membrane. The translocation channel is formed from a conserved trimeric membrane protein complex, called the Sec61/SecY complex. The twin-arginine translocation (Tat) pathway is another protein transport system that transports folded proteins in bacteria, archaea, and chloroplasts. Many Tat systems comprise three functionally different membrane proteins, TatA, TatB, and TatC, but TatA and TatE seem to have overlapping functions, with TatA having by far the more important role.

Genes:
  secA (GNX18_00445): preprotein translocase subunit SecA [K03070; EC 7.4.2.8]
  secB (GNX18_15200): preprotein translocase subunit SecB [K03071]
  secE (GNX18_17915): preprotein translocase subunit SecE [K03073]
  secG (GNX18_09675): preprotein translocase subunit SecG [K03075]
  secY (GNX18_18085): preprotein translocase subunit SecY [K03076]
  lepB (GNX18_03160): signal peptidase I [K03100; EC 3.4.21.89]
  ftsY (GNX18_14395): fused signal recognition particle receptor [K03110]
  tatA (GNX18_14580): sec-independent protein translocase protein TatA [K03116]
  tatB (GNX18_14585): sec-independent protein translocase protein TatB [K03117]
  tatC (GNX18_14590): sec-independent protein translocase protein TatC [K03118]
  yajC (GNX18_04730): preprotein translocase subunit YajC [K03210]
  yidC (GNX18_13820): YidC/Oxa1 family membrane protein insertase [K03217]
